A KEGG organism pathway
Organism: Enterobacter hormaechei subsp. xiangfangensis 34399 (Prokaryotes > Bacteria > Enterobacteria > Enterobacter)
The steps and any description are KEGG's general ones. This genome's genes are matched to them by orthology.

Reaction sequence 1
1) Pyruvate => (S)-2-Acetolactate. (S)-2-Acetolactate + CO2 <=> 2 Pyruvate (R00226, EC 2.2.1.6). Catalysed by acetolactate synthase I/II/III large subunit: LI66_00165, LI66_03620, LI66_05530, LI66_18635, LI66_22060; acetolactate synthase I/III small subunit: LI66_00170, ilvH (LI66_03625); acetolactate synthase II small subunit: ilvM (LI66_22055).
2) (S)-2-Acetolactate <=> 3-Hydroxy-3-methyl-2-oxobutanoic acid (R05071, EC 1.1.1.86). Catalysed by ketol-acid reductoisomerase: LI66_22030.
3) 3-Hydroxy-3-methyl-2-oxobutanoic acid <=> (R)-2,3-Dihydroxy-3-methylbutanoate. (R)-2,3-Dihydroxy-3-methylbutanoate + NADP+ <=> 3-Hydroxy-3-methyl-2-oxobutanoic acid + NADPH + H+ (R04440, EC 1.1.1.86). Catalysed by ketol-acid reductoisomerase: LI66_22030.
Alternative to steps 2-3: (S)-2-Acetolactate => (R)-2,3-Dihydroxy-3-methylbutanoate. (R)-2,3-Dihydroxy-3-methylbutanoate + NADP+ <=> (S)-2-Acetolactate + NADPH + H+ (R04439, EC 1.1.1.86). Catalysed by ketol-acid reductoisomerase: LI66_22030.
4) (R)-2,3-Dihydroxy-3-methylbutanoate => 3-Methyl-2-oxobutanoic acid. (R)-2,3-Dihydroxy-3-methylbutanoate <=> 3-Methyl-2-oxobutanoic acid + H2O (R04441, EC 4.2.1.9). Catalysed by dihydroxy-acid dehydratase: LI66_22045.
5) 3-Methyl-2-oxobutanoic acid => L-Valine. L-Valine + 2-Oxoglutarate <=> 3-Methyl-2-oxobutanoic acid + L-Glutamate (R01214, EC 2.6.1.42). Catalysed by branched-chain amino acid aminotransferase: LI66_22050.
6) New starting compound: 2-Oxobutanoate => (S)-2-Aceto-2-hydroxybutanoate. Pyruvate + 2-Oxobutanoate <=> (S)-2-Aceto-2-hydroxybutanoate + CO2 (R08648, EC 2.2.1.6). Catalysed by acetolactate synthase I/II/III large subunit: LI66_00165, LI66_03620, LI66_05530, LI66_18635, LI66_22060; acetolactate synthase I/III small subunit: LI66_00170, ilvH; acetolactate synthase II small subunit: ilvM.
7) (S)-2-Aceto-2-hydroxybutanoate <=> (R)-3-Hydroxy-3-methyl-2-oxopentanoate (R05069, EC 1.1.1.86). Catalysed by ketol-acid reductoisomerase: LI66_22030.
8) (R)-3-Hydroxy-3-methyl-2-oxopentanoate <=> (R)-2,3-Dihydroxy-3-methylpentanoate. (R)-2,3-Dihydroxy-3-methylpentanoate + NADP+ <=> (R)-3-Hydroxy-3-methyl-2-oxopentanoate + NADPH + H+ (R05068, EC 1.1.1.86). Catalysed by ketol-acid reductoisomerase: LI66_22030.
9) (R)-2,3-Dihydroxy-3-methylpentanoate => (S)-3-Methyl-2-oxopentanoic acid. (R)-2,3-Dihydroxy-3-methylpentanoate <=> (S)-3-Methyl-2-oxopentanoic acid + H2O (R05070, EC 4.2.1.9). Catalysed by dihydroxy-acid dehydratase: LI66_22045.
10) (S)-3-Methyl-2-oxopentanoic acid => L-Isoleucine. L-Isoleucine + 2-Oxoglutarate <=> (S)-3-Methyl-2-oxopentanoic acid + L-Glutamate (R02199, EC 2.6.1.42). Catalysed by branched-chain amino acid aminotransferase: LI66_22050.

Reaction sequence 2
1) 3-Methyl-2-oxobutanoic acid + Acetyl-CoA => alpha-Isopropylmalate. alpha-Isopropylmalate + CoA <=> Acetyl-CoA + 3-Methyl-2-oxobutanoic acid + H2O (R01213, EC 2.3.3.13). Catalysed by 2-isopropylmalate synthase: LI66_03610, LI66_17485.
2) alpha-Isopropylmalate <=> (2R,3S)-3-Isopropylmalate. alpha-Isopropylmalate <=> 2-Isopropylmaleate + H2O (R03968, EC 4.2.1.33). Catalysed by 3-isopropylmalate/(R)-2-methylmalate dehydratase large subunit: LI66_03600; 3-isopropylmalate/(R)-2-methylmalate dehydratase small subunit: leuD (LI66_03595). Then: (2R,3S)-3-Isopropylmalate <=> 2-Isopropylmaleate + H2O (R04001, EC 4.2.1.33). Catalysed by 3-isopropylmalate/(R)-2-methylmalate dehydratase large subunit: LI66_03600; 3-isopropylmalate/(R)-2-methylmalate dehydratase small subunit: leuD.
3) (2R,3S)-3-Isopropylmalate => 4-Methyl-2-oxopentanoate. (2R,3S)-3-Isopropylmalate + NAD+ <=> (2S)-2-Isopropyl-3-oxosuccinate + NADH + H+ (R04426, EC 1.1.1.85). Catalysed by 3-isopropylmalate dehydrogenase: LI66_03605. Then: 4-Methyl-2-oxopentanoate + CO2 <=> (2S)-2-Isopropyl-3-oxosuccinate (R01652). Non-enzymatic.

Reaction sequence 3 (genes listed for only part of it)
1) Pyruvate => (R)-2-Methylmalate. Reaction R07399. No gene is listed for this step.
2) (R)-2-Methylmalate => 2-Methylmaleate. (R)-2-Methylmalate <=> 2-Methylmaleate + H2O (R03896, EC 4.2.1.35). Catalysed by 3-isopropylmalate/(R)-2-methylmalate dehydratase large subunit: LI66_03600; 3-isopropylmalate/(R)-2-methylmalate dehydratase small subunit: leuD.
3) 2-Methylmaleate => D-erythro-3-Methylmalate. 2-Methylmaleate + H2O <=> D-erythro-3-Methylmalate (R03898, EC 4.2.1.35). Catalysed by 3-isopropylmalate/(R)-2-methylmalate dehydratase large subunit: LI66_03600; 3-isopropylmalate/(R)-2-methylmalate dehydratase small subunit: leuD.
4) D-erythro-3-Methylmalate => 2-Oxobutanoate. 2-Oxobutanoate + CO2 + NADH + H+ <=> D-erythro-3-Methylmalate + NAD+ (R00994, EC 1.1.1.85). Catalysed by 3-isopropylmalate dehydrogenase: LI66_03605.

Further reactions
L-Threonine => 2-Oxobutanoate. L-Threonine <=> 2-Oxobutanoate + Ammonia (R00996, EC 4.3.1.19). Catalysed by threonine dehydratase: LI66_19700, LI66_22040.
3-Methyl-2-oxobutanoic acid <=> L-Valine. L-Valine + Pyruvate <=> 3-Methyl-2-oxobutanoic acid + L-Alanine (R01215, EC 2.6.1.66). Catalysed by valine--pyruvate aminotransferase: avtA (LI66_21870); alanine-synthesizing transaminase: LI66_15365.
L-Leucine <=> 4-Methyl-2-oxopentanoate. L-Leucine + 2-Oxoglutarate <=> 4-Methyl-2-oxopentanoate + L-Glutamate (R01090, EC 2.6.1.42). Catalysed by branched-chain amino acid aminotransferase: LI66_22050.

The pathway described above: Valine, leucine and isoleucine biosynthesis - Enterobacter hormaechei subsp. xiangfangensis 34399
KEGG pathway eclx00290
Class: Metabolism > Amino acid metabolism

Modules complete in this genome
Valine/isoleucine biosynthesis, pyruvate => valine / 2-oxobutanoate => isoleucine (M00019)
Isoleucine biosynthesis, threonine => 2-oxobutanoate => isoleucine (M00570)
Leucine biosynthesis, 2-oxoisovalerate => 2-oxoisocaproate (M00432)
